One subsystem of P1_H3 (Mvgnu/glyclact), a genome-scale metabolic model of an organism or community that the file does not name: 4 reactions and 2 genes.
The model file names no subsystems; reactions are grouped by the subsystem or pathway that their identifiers have in BiGG, VMH, KEGG or MetaCyc, so a group may be only a fragment of its pathway.

1. DACHpts
   Diacetylchitobiose [extracellular space] + Phosphoenolpyruvate [cytosol] → Diacetylchitobiose-6-phosphate [cytosol] + Pyruvate [cytosol]

2. GLCADpts
   Alpha D-glucose [extracellular space] + Phosphoenolpyruvate [cytosol] → Alpha-D-glucose 6 phosphate [cytosol] + Pyruvate [cytosol]
   Genes: PNJCJDOM_03613

3. D-sorbitol transport via PEP:Pyr PTS
   Phosphoenolpyruvate [cytosol] + D-Sorbitol [extracellular space] → Pyruvate [cytosol] + D-Sorbitol 6-phosphate [cytosol]
   Genes: PNJCJDOM_04110

4. UACCpts
   H2O [cytosol] + Phosphoenolpyruvate [cytosol] + UDP-N-acetyl-3-O-(1-carboxyvinyl)-D-glucosamine [extracellular space] → 3 H+ [cytosol] + Phosphate [cytosol] + Pyruvate [cytosol] + UDP-N-acetyl-3-O-(1-carboxyvinyl)-D-glucosamine [cytosol]

Subsystem: PEP-dependent transporter